One subsystem of iCW773_rump (kaistsystemsbiology/MEResource), a genome-scale metabolic model of an organism or community that the file does not name: 15 reactions and 11 genes.
The model file names no subsystems; reactions are grouped by the subsystem or pathway that their identifiers have in BiGG, VMH, KEGG or MetaCyc, so a group may be only a fragment of its pathway.

- H+ + 2 Pyruvate => (S)-2-Acetolactate + CO2 in the cytoplasm. acetolactate synthase (EC 2.2.1.6), encoded by cg1435 [g254] and cg1436 [g255].
- (R)-2,3-Dihydroxy-3-methylbutanoate + NADP+ <=> (S)-2-Acetolactate + H+ + NADPH in the cytoplasm. ketol-acid reductoisomerase (2,3-dihydroxy-3-methylbutanoate) (EC 1.1.1.383, 1.1.1.86), encoded by cg1437 [g256].
- (R)-2,3-Dihydroxy-3-methylbutanoate => 3-Methyl-2-oxobutanoate + H2O in the cytoplasm. dihydroxy-acid dehydratase (2,3-dihydroxy-3-methylbutanoate) (EC 4.2.1.9), encoded by cg1432 [g257].
- 3-Methyl-2-oxobutanoate + L-Glutamate => 2-Oxoglutarate + L-Valine in the cytoplasm. valine transaminase (EC 2.6.1.42, 2.6.1.6), encoded by cg2418 [g258].
- (S)-3-Methyl-2-oxopentanoate + L-Glutamate <=> 2-Oxoglutarate + L-Isoleucine in the cytoplasm. isoleucine transaminase (EC 2.6.1.42), encoded by cg2418 [g258].
- 4-Methyl-2-oxopentanoate + L-Glutamate <=> 2-Oxoglutarate + L-Leucine in the cytoplasm. leucine transaminase (irreversible) (EC 2.6.1.42, 2.6.1.6, 2.6.1.67), encoded by cg2418 [g258].
- 3-Methyl-2-oxobutanoate + Acetyl-CoA + H2O => 3-Carboxy-3-hydroxy-4-methylpentanoate + CoA + H+ in the cytoplasm. 2-isopropylmalate synthase (EC 2.3.3.13), encoded by cg0303 [g275].
- 2-Isopropylmaleate + H2O <=> 3-Carboxy-3-hydroxy-4-methylpentanoate in the cytoplasm. 2-isopropylmalate hydratase (EC 4.2.1.33), encoded by cg1487 [g277] and cg1488 [g278].
- 3-Carboxy-2-hydroxy-4-methylpentanoate + NAD+ => 3-Carboxy-4-methyl-2-oxopentanoate + H+ + NADH in the cytoplasm. 3-isopropylmalate dehydrogenase (EC 1.1.1.85), encoded by cg1453 [g276].
- 3-Carboxy-4-methyl-2-oxopentanoate + H+ => 4-Methyl-2-oxopentanoate + CO2 in the cytoplasm. 2-Oxo-4-methyl-3-carboxypentanoate decarboxylation (EC 1.1.1.85), no gene assigned.
- 3-Carboxy-2-hydroxy-4-methylpentanoate <=> 2-Isopropylmaleate + H2O in the cytoplasm. 3-isopropylmalate dehydratase (EC 4.2.1.33), encoded by cg1487 [g277] and cg1488 [g278].
- L-Threonine => 2-Oxobutanoate + Ammonium in the cytoplasm. L-threonine deaminase (EC 4.3.1.19), encoded by cg1116 [g499] or cg2334 [g500].
- 2-Oxobutanoate + H+ + Pyruvate => (S)-2-Aceto-2-hydroxybutanoate + CO2 in the cytoplasm. 2-aceto-2-hydroxybutanoate synthase (EC 2.2.1.6), encoded by cg1435 [g254] and cg1436 [g255].
- (S)-2-Aceto-2-hydroxybutanoate + H+ + NADPH <=> (R)-2,3-Dihydroxy-3-methylpentanoate + NADP+ in the cytoplasm. ketol-acid reductoisomerase (2-Acetolactate) (EC 1.1.1.86), encoded by cg1437 [g256].
- (R)-2,3-Dihydroxy-3-methylpentanoate => (S)-3-Methyl-2-oxopentanoate + H2O in the cytoplasm. Dihydroxy-acid dehydratase (2,3-dihydroxy-3-methylpentanoate) (EC 4.2.1.9), encoded by cg1432 [g257].

Genes: cg1435, cg1436, cg1437, cg1432, cg2418, cg0303, cg1453, cg1487, cg1488, cg1116, cg2334

Subsystem: Valine, leucine, and isoleucine metabolism